One subsystem of Saccharomyces cerevisiae S288C_GCF_000146045.2.seed (wupeng1998/PEAR), a genome-scale metabolic model of Saccharomyces cerevisiae S288C: 5 reactions and 3 genes.
The model file names no subsystems; reactions are grouped by the subsystem or pathway that their identifiers have in BiGG, VMH, KEGG or MetaCyc, so a group may be only a fragment of its pathway.

reaction | equation | compartment | EC | gene rule | PMID
Acetyl-CoA:D-glucosamine-6-phosphate N-acetyltransferase | Acetyl-CoA + D-Glucosamine phosphate -> CoA + H+ + N-Acetyl-D-glucosamine 6-phosphate | cytosol | 2.3.1.4 | NP_116637.1 | -
N-Acetyl-D-glucosamine 1-phosphate 1,6-phosphomutase | N-Acetyl-D-glucosamine 6-phosphate <-> N-Acetyl-D-glucosamine1-phosphate | cytosol | 5.4.2.3 | NP_010856.1 | -
UTP:N-acetyl-alpha-D-glucosamine-1-phosphate uridylyltransferase | UTP + N-Acetyl-D-glucosamine1-phosphate -> PPi + UDP-N-acetylglucosamine | cytosol | 2.7.7.23 | NP_010180.1 | -
Phosphoenolpyruvate:UDP-N-acetyl-D-glucosamine 1-carboxyvinyl-transferase | UDP-N-acetylglucosamine + Phosphoenolpyruvate -> Phosphate + UDP-N-acetylglucosamine enolpyruvate | cytosol | 2.5.1.7 | - | -
UDP-N-acetylmuramate:NADP+ oxidoreductase | UDP-N-acetylglucosamine enolpyruvate + NADPH + H+ -> UDP-MurNAc + NADP | cytosol | 1.1.1.158, 1.3.1.98 | - | -

Subsystem: Amino sugar and nucleotide sugar metabolism